A KEGG organism pathway
Organism: Listeria monocytogenes SLCC5850 (serotype 1/2a) (Prokaryotes > Bacteria > Bacilli > Listeria)
The steps and any description are KEGG's general ones. This genome's genes are matched to them by orthology.

Reaction sequence 1 (genes listed for only part of it)
Step 1: D-Fructose 6-phosphate <=> D-Mannose 6-phosphate. D-Mannose 6-phosphate <=> D-Fructose 6-phosphate (R00772, EC 5.3.1.8). Catalysed by mannose-6-phosphate isomerase: manA (LMOSLCC5850_2175).
Step 2: D-Mannose 6-phosphate <=> D-Mannose 1-phosphate (R01818, EC 5.4.2.8). Catalysed by phosphomannomutase: LMOSLCC5850_0864.
Step 3: D-Mannose 1-phosphate => GDP-mannose. Reaction R00885. No gene is listed for this step.

Further reactions
  D-Fructose => D-Fructose 6-phosphate. ATP + D-Fructose <=> ADP + D-Fructose 6-phosphate (R00760, EC 2.7.1.4). Catalysed by fructokinase: scrK (LMOSLCC5850_0813).
  D-Fructose 6-phosphate => D-Fructose 1,6-bisphosphate. ATP + D-Fructose 6-phosphate <=> ADP + D-Fructose 1,6-bisphosphate (R00756, EC 2.7.1.11). Catalysed by 6-phosphofructokinase 1: pfk (LMOSLCC5850_1635).
  D-Fructose 1,6-bisphosphate => D-Fructose 6-phosphate. D-Fructose 1,6-bisphosphate + H2O <=> D-Fructose 6-phosphate + Orthophosphate (R00762, EC 3.1.3.11). Catalysed by fructose-1,6-bisphosphatase III: fbp (LMOSLCC5850_0828).
  D-Fructose 1,6-bisphosphate <=> D-Glyceraldehyde 3-phosphate. D-Fructose 1,6-bisphosphate <=> Glycerone phosphate + D-Glyceraldehyde 3-phosphate (R01068, EC 4.1.2.13). Catalysed by fructose-bisphosphate aldolase, class II: LMOSLCC5850_0361, LMOSLCC5850_2198, LMOSLCC5850_2199.
  D-Glyceraldehyde 3-phosphate <=> Glycerone phosphate (R01015, EC 5.3.1.1). Catalysed by triosephosphate isomerase (TIM): tpiA-1 (LMOSLCC5850_0348), tpi (LMOSLCC5850_2459).
  D-Fructose 1-phosphate <=> Glycerone phosphate + D-Glyceraldehyde (R02568, EC 4.1.2.13). Catalysed by fructose-bisphosphate aldolase, class II: LMOSLCC5850_0361, LMOSLCC5850_2198, LMOSLCC5850_2199.
  D-Fructose 1-phosphate => D-Fructose 1,6-bisphosphate. ATP + D-Fructose 1-phosphate <=> ADP + D-Fructose 1,6-bisphosphate (R13203, EC 2.7.1.56). Catalysed by 1-phosphofructokinase: LMOSLCC5850_2157, fruB (LMOSLCC5850_2340).
  D-Fructose => D-Fructose 1-phosphate. Protein N(pi)-phospho-L-histidine + D-Fructose <=> Protein histidine + D-Fructose 1-phosphate (R03232, EC 2.7.1.202). Catalysed by fructose PTS system EIIA component: LMOSLCC5850_0428, LMOSLCC5850_0401, LMOSLCC5850_2202, LMOSLCC5850_0625, LMOSLCC5850_0359; fructose PTS system EIIB component: LMOSLCC5850_0429, LMOSLCC5850_0402, LMOSLCC5850_2201; fructose PTS system EIIBC or EIIC component: LMOSLCC5850_0403, LMOSLCC5850_0430, fruA (LMOSLCC5850_2339), LMOSLCC5850_2200, LMOSLCC5850_2746, LMOSLCC5850_0360.
  D-Mannose => D-Mannose 6-phosphate. Protein N(pi)-phospho-L-histidine + D-Mannose <=> Protein histidine + D-Mannose 6-phosphate (R02630, EC 2.7.1.191). Catalysed by mannose PTS system EIIA component: LMOSLCC5850_0021, LMOSLCC5850_0784, LMOSLCC5850_2059; mannose PTS system EIIAB component: manL (LMOSLCC5850_0092); mannose PTS system EIIC component: LMOSLCC5850_0023, manM (LMOSLCC5850_0093), LMOSLCC5850_0782; mannose PTS system EIID component: LMOSLCC5850_0024, manN (LMOSLCC5850_0094), LMOSLCC5850_0781.
  L-Rhamnose <=> L-Rhamnulose (R02437, EC 5.3.1.14). Catalysed by L-rhamnose isomerase: rhaA (LMOSLCC5850_2857).
  L-Rhamnulose => L-Rhamnulose 1-phosphate. ATP + L-Rhamnulose <=> ADP + L-Rhamnulose 1-phosphate (R03014, EC 2.7.1.5). Catalysed by rhamnulokinase: rhaB (LMOSLCC5850_2858).
  L-Rhamnulose 1-phosphate => (S)-Lactaldehyde + Glycerone phosphate. L-Rhamnulose 1-phosphate <=> Glycerone phosphate + (S)-Lactaldehyde (R02263, EC 4.1.2.19). Catalysed by rhamnulose-1-phosphate aldolase: rhaD (LMOSLCC5850_2856).
  D-Sorbitol <=> D-Fructose. D-Sorbitol + NAD+ <=> D-Fructose + NADH + H+ (R00875, EC 1.1.1.14). Catalysed by L-iditol 2-dehydrogenase: LMOSLCC5850_0499, LMOSLCC5850_2676, LMOSLCC5850_2675.
  D-Sorbitol => Sorbitol 6-phosphate. Protein N(pi)-phospho-L-histidine + D-Sorbitol <=> Protein histidine + Sorbitol 6-phosphate (R05820, EC 2.7.1.198). Catalysed by glucitol/sorbitol PTS system EIIA component: LMOSLCC5850_0535; glucitol/sorbitol PTS system EIIB component: LMOSLCC5850_0536; glucitol/sorbitol PTS system EIIC component: LMOSLCC5850_0537.
  L-Fuculose 1-phosphate => (S)-Lactaldehyde + Glycerone phosphate. L-Fuculose 1-phosphate <=> Glycerone phosphate + (S)-Lactaldehyde (R02262, EC 4.1.2.17). Catalysed by L-fuculose-phosphate aldolase: LMOSLCC5850_2156.
  D-Allose 6-phosphate <=> D-Allulose 6-phosphate (R09030, EC 5.3.1.6). Catalysed by ribose 5-phosphate isomerase B: rpiB-1 (LMOSLCC5850_0347), rpiB-3 (LMOSLCC5850_2674), rpiB-2 (LMOSLCC5850_0491), rpiB-4 (LMOSLCC5850_2686), rpiB (LMOSLCC5850_0739).
  Mannitol => D-Mannitol 1-phosphate. Protein N(pi)-phospho-L-histidine + Mannitol <=> Protein histidine + D-Mannitol 1-phosphate (R02704, EC 2.7.1.197). Catalysed by mannitol PTS system EIIA component: LMOSLCC5850_2808; mannitol PTS system EIICBA or EIICB component: mtlA (LMOSLCC5850_2810).

This pathway is Fructose and mannose metabolism - Listeria monocytogenes SLCC5850 (serotype 1/2a).
KEGG pathway lmoc00051
Class: Metabolism > Carbohydrate metabolism
